Coenzyme M Biosynthesis in an organism or community that the file does not name
Subsystem of Model Exported from COBRA Toolbox (computer-aided-biotech/iMN22HE), a genome-scale metabolic model of an organism or community that the file does not name. It holds 4 reactions.
The model file names no subsystems; reactions are grouped by the subsystem or pathway that their identifiers have in BiGG, VMH, KEGG or MetaCyc, so a group may be only a fragment of its pathway.

reaction | equation | compartment | EC | gene rule | PMID
sulfopyruvate decarboxylase | 3-Sulfopyruvate + H+ ⇌ 2-sulfoacetaldehyde + CO2 | cytosol | 4.1.1.79 | - | -
sulfomethyl thiazolidine synthase | 2-sulfoacetaldehyde + L-Cysteine → 2-(sulfomethyl)thiazolidine-4-carboxylic acid + H2O | cytosol | - | - | -
sulfoethylcysteine synthase | 2-(sulfomethyl)thiazolidine-4-carboxylic acid + H+ + Nicotinamide adenine dinucleotide - reduced → Nicotinamide adenine dinucleotide + sulfoethylcysteine | cytosol | - | - | -
coenzyme M synthase | H2O + sulfoethylcysteine → coenzyme m + Ammonium + Pyruvate | cytosol | - | - | -